KBase model GCF_000510265.1: Alanine, aspartate and glutamate metabolism
Organism: Candidatus Endolissoclinum faulkneri L5
9 reactions and 8 genes.
The model file names no subsystems; reactions are grouped by the subsystem or pathway that their identifiers have in BiGG, VMH, KEGG or MetaCyc, so a group may be only a fragment of its pathway.

- H2O + NAD + L-Alanine <=> NADH + NH3 + Pyruvate + H+ in the cytosol. L-Alanine:NAD+ oxidoreductase (deaminating) (EC 1.4.1.1), encoded by P856_RS03355.
- ATP + L-Aspartate + Citrulline <=> PPi + AMP + 2 H+ + L-Argininosuccinate in the cytosol. L-Citrulline:L-aspartate ligase (AMP-forming) (EC 6.3.4.5), encoded by P856_RS01905.
- L-Argininosuccinate <=> L-Arginine + Fumarate in the cytosol. 2-(Nomega-L-arginino)succinate arginine-lyase (fumarate-forming) (EC 4.3.2.1), encoded by P856_RS01810.
- L-Glutamine + D-fructose-6-phosphate <=> L-Glutamate + D-Glucosamine phosphate in the cytosol. L-glutamine:D-fructose-6-phosphate isomerase (deaminating) (EC 2.6.1.16), encoded by P856_RS00430.
- H2O + NAD + L-Glutamate <=> NADH + NH3 + 2-Oxoglutarate + H+ in the cytosol. L-Glutamate:NAD+ oxidoreductase (deaminating) (EC 1.4.1.2, 1.4.1.3, 1.4.1.4), encoded by P856_RS02060.
- 2-Oxoglutarate + L-Aspartate <=> L-Glutamate + Oxaloacetate in the cytosol. L-Aspartate:2-oxoglutarate aminotransferase (EC 2.6.1.1), encoded by P856_RS03595.
- ATP + NH3 + L-Glutamate => ADP + Phosphate + L-Glutamine + H+ in the cytosol. L-Glutamate:ammonia ligase (ADP-forming) (EC 6.3.1.2), encoded by P856_RS02210.
- H2O + L-Glutamine => NH3 + L-Glutamate in the cytosol. L-Glutamine amidohydrolase (EC 3.5.1.2, 3.5.1.38, 6.3.5.4), encoded by P856_RS00325.
- H2O + ATP + L-Aspartate + L-Glutamine => PPi + AMP + L-Glutamate + 2 H+ + L-Asparagine in the cytosol. L-aspartate:L-glutamine amido-ligase (AMP-forming) (EC 6.3.5.4), no gene assigned.